One subsystem of Lactobacillus homohiochii strain DSM 20571 (Tjmoutinho/Lactobacillus), a genome-scale metabolic model of Fructilactobacillus fructivorans: 3 reactions and 7 genes.
The model file names no subsystems; reactions are grouped by the subsystem or pathway that their identifiers have in BiGG, VMH, KEGG or MetaCyc, so a group may be only a fragment of its pathway.

- NAD + Glycerol <-> NADH + H+ + Glycerone in the cytosol. glycerol:NAD+ 2-oxidoreductase (EC 1.1.1.6), encoded by 33961_._3_._peg_._1106 or 33961_._3_._peg_._1106.
- ATP + Glycerol <-> ADP + H+ + Glycerol-3-phosphate in the cytosol. ATP:glycerol 3-phosphotransferase (EC 2.7.1.30), encoded by 33961_._3_._peg_._358 or 33961_._3_._peg_._860.
- NAD + Glycerol <-> NADH + H+ + D-Glyceraldehyde in the cytosol. Glycerol:NAD+ oxidoreductase (EC 1.1.1.-, 1.1.1.1, 1.1.1.21), encoded by 33961_._3_._peg_._1078 or 33961_._3_._peg_._503 or 33961_._3_._peg_._571 or 33961_._3_._peg_._912.

Subsystem: Glycerolipid metabolism